bin3.mdl (vicru93/Community-scale-metabolic-modelling-in-AD): Arginine and proline metabolism
Organism: an organism or community that the file does not name
15 reactions and 22 genes.
The model file names no subsystems; reactions are grouped by the subsystem or pathway that their identifiers have in BiGG, VMH, KEGG or MetaCyc, so a group may be only a fragment of its pathway.

1. carbamoyl-phosphate:N2-succinyl-L-ornithine carbamoyltransferase (rxn14372_c0), EC 2.1.3.11
   H+ + Carbamoylphosphate + N2-Succinyl-L-ornithine → Phosphate + N-Succinyl-L-citrulline  (cytosol)
   Genes: bin3_IDBA_re-assembly_contigs.fa_assembly.RAST.CDS.237 and bin3_IDBA_re-assembly_contigs.fa_assembly.RAST.CDS.237_mRNA

2. L-Arginine iminohydrolase (rxn00395_c0), EC 3.5.3.6
   H2O + L-Arginine → NH3 + Citrulline  (cytosol)
   Genes: bin3_IDBA_re-assembly_contigs.fa_assembly.RAST.CDS.802 and bin3_IDBA_re-assembly_contigs.fa_assembly.RAST.CDS.802_mRNA

3. L-arginine carboxy-lyase (agmatine-forming) (rxn00405_c0), EC 4.1.1.19
   L-Arginine + H+ → CO2 + Agmatine  (cytosol)
   Genes: bin3_IDBA_re-assembly_contigs.fa_assembly.RAST.CDS.1572 and bin3_IDBA_re-assembly_contigs.fa_assembly.RAST.CDS.1572_mRNA

4. Agmatine iminohydrolase (rxn01029_c0), EC 3.5.3.12
   H2O + Agmatine → NH3 + N-Carbamoylputrescine  (cytosol)
   Genes: bin3_IDBA_re-assembly_contigs.fa_assembly.RAST.CDS.503 and bin3_IDBA_re-assembly_contigs.fa_assembly.RAST.CDS.503_mRNA

5. N-Carbamoylputrescine amidohydrolase (rxn00853_c0), EC 3.5.1.53
   H2O + 2 H+ + N-Carbamoylputrescine → CO2 + NH3 + Putrescine  (cytosol)
   Genes: bin3_IDBA_re-assembly_contigs.fa_assembly.RAST.CDS.504_mRNA and bin3_IDBA_re-assembly_contigs.fa_assembly.RAST.CDS.504

6. L-Ornithine:2-oxo-acid aminotransferase (rxn00467_c0), EC 2.6.1.13
   2-Oxoglutarate + Ornithine ⇌ L-Glutamate + L-Glutamate5-semialdehyde  (cytosol)
   Genes: bin3_IDBA_re-assembly_contigs.fa_assembly.RAST.CDS.1526 and bin3_IDBA_re-assembly_contigs.fa_assembly.RAST.CDS.1617 and bin3_IDBA_re-assembly_contigs.fa_assembly.RAST.CDS.1617_mRNA and bin3_IDBA_re-assembly_contigs.fa_assembly.RAST.CDS.1526_mRNA

7. ATP:L-glutamate 5-phosphotransferase (rxn00179_c0), EC 2.7.2.11
   ATP + L-Glutamate → L-Glutamyl 5-phosphate + ADP  (cytosol)

8. L-glutamate-5-semialdehyde:NADP+ 5-oxidoreductase (phosphorylating) (rxn02373_c0), EC 1.2.1.41
   NADPH + H+ + L-Glutamyl 5-phosphate → NADP + Phosphate + L-Glutamate5-semialdehyde  (cytosol)

9. L-Glutamate 5-semialdehyde:NAD+ oxidoreductase (rxn00183_c0), EC 1.5.1.12, 1.2.1.88
   H2O + NAD + L-Glutamate5-semialdehyde → NADH + L-Glutamate + 2 H+  (cytosol)
   Genes: (bin3_IDBA_re-assembly_contigs.fa_assembly.RAST.CDS.475_mRNA and bin3_IDBA_re-assembly_contigs.fa_assembly.RAST.CDS.475) or bin3_IDBA_re-assembly_contigs.fa_assembly.RAST.CDS.475

10. L-glutamate 5-semialdehyde dehydratase (spontaneous) (rxn02374_c0)
   L-Glutamate5-semialdehyde → H2O + H+ + 1-Pyrroline-5-carboxylate  (cytosol)

11. L-Proline:NAD+ 5-oxidoreductase (rxn00929_c0), EC 1.5.1.2
   NADH + 2 H+ + 1-Pyrroline-5-carboxylate → NAD + L-Proline  (cytosol)

12. N-acetyl-L-glutamate-5-semialdehyde:NADP+ 5-oxidoreductase (phosphrylating) (rxn02465_c0), EC 1.2.1.38
   NADPH + H+ + n-acetylglutamyl-phosphate → NADP + Phosphate + 2-Acetamido-5-oxopentanoate  (cytosol)
   Genes: bin3_IDBA_re-assembly_contigs.fa_assembly.RAST.CDS.239_mRNA and bin3_IDBA_re-assembly_contigs.fa_assembly.RAST.CDS.239

13. carboxyspermidine carboxy-lyase (spermidine-forming) (rxn15949_c0), EC 4.1.1.96, 4.1.1.-
   H+ + (2S)-2-amino-5-[(3-aminopropyl)amino]pentanoate → CO2 + Spermidine  (cytosol)
   Genes: bin3_IDBA_re-assembly_contigs.fa_assembly.RAST.CDS.1678 and bin3_IDBA_re-assembly_contigs.fa_assembly.RAST.CDS.1678_mRNA and bin3_IDBA_re-assembly_contigs.fa_assembly.RAST.CDS.134 and bin3_IDBA_re-assembly_contigs.fa_assembly.RAST.CDS.134_mRNA

14. rxn05129 (rxn05129_c0)
   Phosphocreatine → Phosphate + Creatinine  (cytosol)

15. Carbamoyl-phosphate:L-ornithine carbamoyltransferase (rxn01019_c0), EC 2.1.3.3
   Ornithine + Carbamoylphosphate → Phosphate + H+ + Citrulline  (cytosol)

Genes: bin3_IDBA_re-assembly_contigs.fa_assembly.RAST.CDS.237, bin3_IDBA_re-assembly_contigs.fa_assembly.RAST.CDS.237_mRNA, bin3_IDBA_re-assembly_contigs.fa_assembly.RAST.CDS.802, bin3_IDBA_re-assembly_contigs.fa_assembly.RAST.CDS.802_mRNA, bin3_IDBA_re-assembly_contigs.fa_assembly.RAST.CDS.1572, bin3_IDBA_re-assembly_contigs.fa_assembly.RAST.CDS.1572_mRNA, bin3_IDBA_re-assembly_contigs.fa_assembly.RAST.CDS.504_mRNA, bin3_IDBA_re-assembly_contigs.fa_assembly.RAST.CDS.504, bin3_IDBA_re-assembly_contigs.fa_assembly.RAST.CDS.1526, bin3_IDBA_re-assembly_contigs.fa_assembly.RAST.CDS.1617, bin3_IDBA_re-assembly_contigs.fa_assembly.RAST.CDS.1617_mRNA, bin3_IDBA_re-assembly_contigs.fa_assembly.RAST.CDS.1526_mRNA, bin3_IDBA_re-assembly_contigs.fa_assembly.RAST.CDS.239_mRNA, bin3_IDBA_re-assembly_contigs.fa_assembly.RAST.CDS.239, bin3_IDBA_re-assembly_contigs.fa_assembly.RAST.CDS.475_mRNA, bin3_IDBA_re-assembly_contigs.fa_assembly.RAST.CDS.475, bin3_IDBA_re-assembly_contigs.fa_assembly.RAST.CDS.503, bin3_IDBA_re-assembly_contigs.fa_assembly.RAST.CDS.503_mRNA, bin3_IDBA_re-assembly_contigs.fa_assembly.RAST.CDS.1678, bin3_IDBA_re-assembly_contigs.fa_assembly.RAST.CDS.1678_mRNA, bin3_IDBA_re-assembly_contigs.fa_assembly.RAST.CDS.134, bin3_IDBA_re-assembly_contigs.fa_assembly.RAST.CDS.134_mRNA